Fatty Acid Biosynthesis (SMP0439947)

Organism: Pseudomonas oleovorans MOIL14HWK12
Category: Metabolite Pathway / Metabolic
Propagated by homology from SMP0000919

Description
The fatty acid biosynthesis starts from acetyl-CoA reacting either with a holo-[acp] through a 3-oxoacyl-[acp] synthase 3 resulting in an acetyl-[acp] or react with hydrogen carbonate through an ATP driven acetyl-CoA carboxylase resulting in a malonyl-CoA. Malonyl-CoA reacts with a holo-acp] through a malonyl-CoA-ACP transacylase resulting in a malonyl-[acp]. This compound can react with a KASI protein resulting in an acetyl-[acp]. A malonyl-[acp] can also react with an acetyl-[acp] through KASI and KASII or with acetyl-CoA through a beta-ketoacyl-ACP synthase to produce an acetoacetyl-[acp]. An acetoacetyl-[acp] is also known as a 3-oxoacyl-[acp]. A 3-oxoacyl-[acp] is reduced through a NDPH mediated 3-oxoacyl-[acp] reductase resulting in a (3R)-3-hydroxyacyl-[acp] (R3 hydroxydecanoyl-[acp]) which can either join the fatty acid metabolism, be dehydrated by an 3R-hydroxymyristoyl-[acp] dehydratase to produce a trans-2-enoyl-[acp] or be dehydrated by a hydroxydecanoyl-[acp] to produce a trans-delta2 decenoyl-[acp]. Trans-2-enoyl-[acp] is reduced by a NADH driven enoyl-[acp] reductase resulting in a 2,3,4-saturated fatty acyl-[acp]. This product then reacts with malonyl-[acp] through KASI and KASII resulting in a holo-acyl carrier protein and a 3- oxoacyl-[acp]. Trans-delta2 decenoyl-[acp] reacts with a 3-hydroxydecanoyl-[acp] dehydrase producing a cis-delta 3-decenoyl-ACP. This product then reacts with KASI to produce a 3-oxo-cis-delta5-dodecenoyl-[acp], which in turn is reduced by a NADPH driven 3-oxoacyl-[acp] resulting in a 3R-hydroxy cis delta5-dodecenoyl-acp. This product is dehydrated by a (3R)-hydroxymyristoyl-[acp] dehydratase resulting in a trans-delta 3- cis-delta 5-dodecenoyl-[acp] which in turn is reduced by a NADH driven enoyl-[acp] reductase resulting in a cis-delta5-dodecenoyl-acp which becomes a metabolite of fatty acid metabolism